One subsystem of m9-EX_glc__D_e:10.0-EX_o2_e:0.0Context_Model (extrevaro/e-merlin), a genome-scale metabolic model of Escherichia coli str. K-12 substr. MG1655: 118 reactions and 93 genes.
The model file names no subsystems; reactions are grouped by the subsystem or pathway that their identifiers have in BiGG, VMH, KEGG or MetaCyc, so a group may be only a fragment of its pathway.

reaction | equation | compartment | EC | gene rule | PMID
5-Methylthio-D-ribose transport via proton symport (periplasm) | 5-Methylthio-D-ribose [cytosol] + H+ [cytosol] → 5-Methylthio-D-ribose [periplasm] + H+ [periplasm] | several | - | - | -
Acetoacetate transport via proton symport  (periplasm) | Acetoacetate [periplasm] + H+ [periplasm] ⇌ Acetoacetate [cytosol] + H+ [cytosol] | several | - | atoE | -
O-Acetyl-L-serine export via facilitated transport | O-Acetyl-L-serine [cytosol] → O-Acetyl-L-serine [periplasm] | several | - | eamA or eamB | -
Acetate reversible transport via proton symport (periplasm) | Acetate [periplasm] + H+ [periplasm] ⇌ Acetate [cytosol] + H+ [cytosol] | several | - | - | -
D-alanyl-D-alanine (DalaDala) transport via ABC system (periplasm) | ATP C10H12N5O13P3 [cytosol] + H2O [cytosol] + D-Alanyl-D-alanine [periplasm] → ADP C10H12N5O10P2 [cytosol] + D-Alanyl-D-alanine [cytosol] + H+ [cytosol] + Phosphate [cytosol] | several | - | (ddpF and ddpD and ddpC and ddpB and ddpA) or (dppF and dppD and dppC and dppB and dppA) | -
L-alanine transport in via sodium symport (periplasm) | L-Alanine [periplasm] + Sodium [periplasm] → L-Alanine [cytosol] + Sodium [cytosol] | several | - | yaaJ | -
Arsenite efflux via ATP hydrolysis (periplasm) | Arsenite [cytosol] + ATP C10H12N5O13P3 [cytosol] + H2O [cytosol] → ADP C10H12N5O10P2 [cytosol] + H+ [cytosol] + Phosphate [cytosol] + Arsenite [periplasm] | several | 3.6.3.16 | arsB | -
L-asparate transport via proton symport (3 H) (periplasm) | L-Aspartate [periplasm] + 3 H+ [periplasm] → L-Aspartate [cytosol] + 3 H+ [cytosol] | several | - | dcuB or dcuA | -
L-aspartate transport in via proton symport (periplasm) | L-Aspartate [periplasm] + H+ [periplasm] → L-Aspartate [cytosol] + H+ [cytosol] | several | - | gltP | -
Cob(1)alamin transport via ABC system (periplasm) | ATP C10H12N5O13P3 [cytosol] + H2O [cytosol] + Cob(I)alamin [periplasm] → ADP C10H12N5O10P2 [cytosol] + Cob(I)alamin [cytosol] + H+ [cytosol] + Phosphate [cytosol] | several | 3.6.3.33 | btuF and btuD and btuC | -
Choline transport via proton symport (periplasm) | Choline C5H14NO [periplasm] + H+ [periplasm] → Choline C5H14NO [cytosol] + H+ [cytosol] | several | - | betT or yeaV | -
Butyrate transport via proton symport, reversible (periplasm) | Butyrate (n-C4:0) [periplasm] + H+ [periplasm] ⇌ Butyrate (n-C4:0) [cytosol] + H+ [cytosol] | several | - | atoE | -
Chitobiose transport via PEP:Pyr PTS (periplasm) | Phosphoenolpyruvate [cytosol] + N,N'-diacetylchitobiose [periplasm] → Diacetylchitobiose-6-phosphate [cytosol] + Pyruvate [cytosol] | several | - | ptsI | -
CO2 transporter via diffusion (periplasm) | CO2 [periplasm] ⇌ CO2 [cytosol] | several | - | none (spontaneous) | -
Coprogen transport via ABC system (periplasm) | ATP C10H12N5O13P3 [cytosol] + H2O [cytosol] + Coprogen [periplasm] → ADP C10H12N5O10P2 [cytosol] + Coprogen [cytosol] + H+ [cytosol] + Phosphate [cytosol] | several | - | fhuC and fhuD and fhuB | -
L-cysteine export via ABC system (cytoplasm to periplasm) | L-Cysteine [cytosol] + ATP C10H12N5O13P3 [cytosol] + H2O [cytosol] → ADP C10H12N5O10P2 [cytosol] + H+ [cytosol] + Phosphate [cytosol] + L-Cysteine [periplasm] | several | 3.6.3.21 | cydC and cydD | -
L-cysteine export via facilitated transport | L-Cysteine [cytosol] → L-Cysteine [periplasm] | several | - | eamA or eamB | -
L-carnitine outward transport (H+ antiport) | L-Carnitine [periplasm] + H+ [periplasm] ⇌ L-Carnitine [cytosol] + H+ [cytosol] | several | - | proP | -
Carnitine/butyrobetaine antiporter (periplasm) | Gamma-butyrobetaine [cytosol] + L-Carnitine [periplasm] → L-Carnitine [cytosol] + Gamma-butyrobetaine [periplasm] | several | - | caiT | -
Cronobetaine outward transport (H+ antiport) | Crotonobetaine [periplasm] + H+ [periplasm] ⇌ Crotonobetaine [cytosol] + H+ [cytosol] | several | - | proP | -
Aerobactin transport via ABC system (periplasm) | ATP C10H12N5O13P3 [cytosol] + H2O [cytosol] + Aerobactin [periplasm] → ADP C10H12N5O10P2 [cytosol] + Aerobactin [cytosol] + H+ [cytosol] + Phosphate [cytosol] | several | - | fhuC and fhuD and fhuB | -
D-alanine transport in via proton symport (periplasm) | D-Alanine [periplasm] + H+ [periplasm] → D-Alanine [cytosol] + H+ [cytosol] | several | - | cycA | -
Arbutin transport via PEP:Pyr PTS (periplasm) | Phosphoenolpyruvate [cytosol] + Arbutin C12H16O7 [periplasm] → Arbutin 6-phosphate [cytosol] + Pyruvate [cytosol] | several | - | (ptsH and ptsI and ascF) or (ptsH and ptsI and bglF) | -
L-arabinose transport via proton antiport (periplasm) | L-Arabinose [cytosol] + H+ [periplasm] → H+ [cytosol] + L-Arabinose [periplasm] | several | - | ydeA | -
Arginine/agmatine antiport (periplasm) | Agmatine [cytosol] + L-Arginine [periplasm] ⇌ L-Arginine [cytosol] + Agmatine [periplasm] | several | - | adiC | -
Ethanol reversible transport via diffusion (periplasm) | Ethanol [periplasm] ⇌ Ethanol [cytosol] | several | - | none (spontaneous) | -
Fructose-6-phosphate transport via phosphate antiport (periplasm) | 2 Phosphate [cytosol] + D-Fructose 6-phosphate [periplasm] → D-Fructose 6-phosphate [cytosol] + 2 Phosphate [periplasm] | several | - | uhpT | -
Fumarate transport via proton symport (3 H) (periplasm) | 3 H+ [periplasm] + Fumarate [periplasm] → Fumarate [cytosol] + 3 H+ [cytosol] | several | - | dcuC or dcuB or dcuA | -
Glucose-6-phosphate transport via phosphate antiport (periplasm) | 2 Phosphate [cytosol] + D-Glucose 6-phosphate [periplasm] → D-Glucose 6-phosphate [cytosol] + 2 Phosphate [periplasm] | several | - | uhpT | -
L-galactonate transport via proton symport (periplasm) | L-Galactonate [periplasm] + H+ [periplasm] → L-Galactonate [cytosol] + H+ [cytosol] | several | - | lgoT | -
D-galactonate transport via proton symport (periplasm) | D-Galactonate [periplasm] + H+ [periplasm] → D-Galactonate [cytosol] + H+ [cytosol] | several | - | dgoT | -
D-glucose transport via PEP:Pyr PTS (periplasm) | Phosphoenolpyruvate [cytosol] + D-Glucose [periplasm] → D-Glucose 6-phosphate [cytosol] + Pyruvate [cytosol] | several | - | (ptsG and ptsH and ptsI and crr) or (malX and ptsH and ptsI and crr) or (manX and manY and manZ and ptsH and ptsI) | -
4-aminobutyrate/glutamate antiport (periplasm) | 4-Aminobutanoate [cytosol] + L-Glutamate [periplasm] ⇌ L-Glutamate [cytosol] + 4-Aminobutanoate [periplasm] | several | - | gadC | -
L-glutamate transport via proton symport, reversible (periplasm) | L-Glutamate [periplasm] + H+ [periplasm] ⇌ L-Glutamate [cytosol] + H+ [cytosol] | several | - | gltP | -
D-Glucosamine 6-phosphate transport via phosphate antiport (periplasm) | 2 Phosphate [cytosol] + D-Glucosamine 6-phosphate [periplasm] → D-Glucosamine 6-phosphate [cytosol] + 2 Phosphate [periplasm] | several | - | uhpT | -
Glycine betaine transport via proton symport (periplasm) | Glycine betaine [periplasm] + H+ [periplasm] → Glycine betaine [cytosol] + H+ [cytosol] | several | - | yeaV or proP | -
Glycerol-3-phosphate : phosphate antiporter (periplasm) | Phosphate [cytosol] + Glycerol 3-phosphate [periplasm] → Glycerol 3-phosphate [cytosol] + Phosphate [periplasm] | several | - | glpT | -
H2O transport via diffusion (periplasm) | H2O [periplasm] ⇌ H2O [cytosol] | several | - | aqpZ (can also be spontaneous) | -
Glycolate transport via proton symport, reversible (periplasm) | Glycolate C2H3O3 [periplasm] + H+ [periplasm] ⇌ Glycolate C2H3O3 [cytosol] + H+ [cytosol] | several | - | glcA or lldP | -
Glycerol transport via channel (periplasm) | Glycerol [cytosol] ⇌ Glycerol [periplasm] | several | - | glpF (can also be spontaneous) | -
Glycine transport in via proton symport (periplasm) | Glycine [periplasm] + H+ [periplasm] → Glycine [cytosol] + H+ [cytosol] | several | - | yeaV or cycA | -
Glycine transport in via proton symport (periplasm) | Glycine [periplasm] + H+ [periplasm] ⇌ Glycine [cytosol] + H+ [cytosol] | several | - | - | -
3-hydroxycinnamic acid transport via proton symport, reversible (periplasm) | 3-hydroxycinnamic acid [periplasm] + H+ [periplasm] ⇌ 3-hydroxycinnamic acid [cytosol] + H+ [cytosol] | several | - | mhpT | -
Glycine transport in via sodium symport (periplasm) | Glycine [periplasm] + Sodium [periplasm] → Glycine [cytosol] + Sodium [cytosol] | several | - | yaaJ | -
Hexanoate transport via proton symport, reversible (periplasm) | H+ [periplasm] + Hexanoate (n-C6:0) [periplasm] ⇌ H+ [cytosol] + Hexanoate (n-C6:0) [cytosol] | several | - | atoE | -
L-homoserineserine efflux via proton symport | L-Homoserine [cytosol] + H+ [periplasm] → H+ [cytosol] + L-Homoserine [periplasm] | several | - | rhtA or rhtB | -
Enterochelin transport (secretion) | Enterochelin [cytosol] + H+ [periplasm] → H+ [cytosol] + Enterochelin [periplasm] | several | - | entS | -
Glutathione export via ABC system (cytoplasm to periplasm) | ATP C10H12N5O13P3 [cytosol] + Reduced glutathione [cytosol] + H2O [cytosol] → ADP C10H12N5O10P2 [cytosol] + H+ [cytosol] + Phosphate [cytosol] + Reduced glutathione [periplasm] | several | - | cydC and cydD | -
3-(3-hydroxyphenyl)propionate transport via proton symport, reversible (periplasm) | 3-(3-hydroxy-phenyl)propionate [periplasm] + H+ [periplasm] ⇌ 3-(3-hydroxy-phenyl)propionate [cytosol] + H+ [cytosol] | several | - | mhpT | -
KDO(2)-lipid IV A transport via ABC system (periplasm) | ATP C10H12N5O13P3 [cytosol] + H2O [cytosol] + KDO(2)-lipid IV(A) [cytosol] → ADP C10H12N5O10P2 [cytosol] + H+ [cytosol] + Phosphate [cytosol] + KDO(2)-lipid IV(A) [periplasm] | several | - | msbA | -
L-alanyl-D-glutamate transport in via proton symport (periplasm) | L-alanine-D-glutamate [periplasm] + H+ [periplasm] → L-alanine-D-glutamate [cytosol] + H+ [cytosol] | several | - | dtpD or dtpA or dtpB or dtpC | -
L-alanyl-L-glutamate transport in via proton symport (periplasm) | L-alanine-L-glutamate [periplasm] + H+ [periplasm] → L-alanine-L-glutamate [cytosol] + H+ [cytosol] | several | - | dtpD or dtpA or dtpB or dtpC | -
L-isoleucine reversible transport via proton symport (periplasm) | H+ [periplasm] + L-Isoleucine [periplasm] ⇌ H+ [cytosol] + L-Isoleucine [cytosol] | several | - | brnQ | -
Indole transport via proton symport, reversible (periplasm) | H+ [periplasm] + Indole [periplasm] ⇌ H+ [cytosol] + Indole [cytosol] | several | - | mtr | -
Lactose transport via proton aniport (periplasm) | Lactose C12H22O11 [cytosol] + H+ [periplasm] → H+ [cytosol] + Lactose C12H22O11 [periplasm] | several | - | setA or ydeA or setB | -
L-leucine reversible transport via proton symport (periplasm) | H+ [periplasm] + L-Leucine [periplasm] ⇌ L-Leucine [cytosol] + H+ [cytosol] | several | - | brnQ | -
Melibiose transport in via antiport (periplasm) | Melibiose C12H22O11 [cytosol] + H+ [periplasm] → H+ [cytosol] + Melibiose C12H22O11 [periplasm] | several | - | ydeA | -
Methanol reversible transport via diffusion (periplasm) | Methanol [periplasm] ⇌ Methanol [cytosol] | several | - | none (spontaneous) | -
D-methionine transport via ABC system (periplasm) | ATP C10H12N5O13P3 [cytosol] + H2O [cytosol] + D-Methionine [periplasm] → ADP C10H12N5O10P2 [cytosol] + H+ [cytosol] + D-Methionine [cytosol] + Phosphate [cytosol] | several | - | metQ and metI and metN | -
Malate transport via proton symport (3 H) (periplasm) | 3 H+ [periplasm] + L-Malate [periplasm] → L-Malate [cytosol] + 3 H+ [cytosol] | several | - | dcuB or dcuA | -
Mannose-6-phosphate transport via phosphate antiport (periplasm) | 2 Phosphate [cytosol] + D-Mannose 6-phosphate [periplasm] → D-Mannose 6-phosphate [cytosol] + 2 Phosphate [periplasm] | several | - | uhpT | -
2-O-alpha-mannosyl-D-glycerate transport via PEP:Pyr PTS (periplasm) | Phosphoenolpyruvate [cytosol] + 2(alpha-D-Mannosyl)-D-glycerate [periplasm] → 2(alpha-D-Mannosyl-6-phosphate)-D-glycerate [cytosol] + Pyruvate [cytosol] | several | - | mngA and ptsH and ptsI | -
L-methionine transport via ABC system (periplasm) | ATP C10H12N5O13P3 [cytosol] + H2O [cytosol] + L-Methionine [periplasm] → ADP C10H12N5O10P2 [cytosol] + H+ [cytosol] + L-Methionine [cytosol] + Phosphate [cytosol] | several | - | metQ and metI and metN | -
NMN permease (periplasm) | NMN C11H14N2O8P [periplasm] → NMN C11H14N2O8P [cytosol] | several | - | pnuC | -
Phosphatidate transport via ABC system (n-C12:0, periplasm) | ATP C10H12N5O13P3 [cytosol] + H2O [cytosol] + 1,2-didodecanoyl-sn-glycerol 3-phosphate [cytosol] → ADP C10H12N5O10P2 [cytosol] + H+ [cytosol] + Phosphate [cytosol] + 1,2-didodecanoyl-sn-glycerol 3-phosphate [periplasm] | several | - | msbA | -
Phosphatidate transport via ABC system (n-C14:0, periplasm) | ATP C10H12N5O13P3 [cytosol] + H2O [cytosol] + 1,2-ditetradecanoyl-sn-glycerol 3-phosphate [cytosol] → ADP C10H12N5O10P2 [cytosol] + H+ [cytosol] + Phosphate [cytosol] + 1,2-ditetradecanoyl-sn-glycerol 3-phosphate [periplasm] | several | - | msbA | -
Phosphatidate transport via ABC system (n-C14:1, periplasm) | ATP C10H12N5O13P3 [cytosol] + H2O [cytosol] + 1,2-ditetradec-7-enoyl-sn-glycerol 3-phosphate [cytosol] → ADP C10H12N5O10P2 [cytosol] + H+ [cytosol] + Phosphate [cytosol] + 1,2-ditetradec-7-enoyl-sn-glycerol 3-phosphate [periplasm] | several | - | msbA | -
Phosphatidate transport via ABC system (n-C16:0, periplasm) | ATP C10H12N5O13P3 [cytosol] + H2O [cytosol] + 1,2-dihexadecanoyl-sn-glycerol 3-phosphate [cytosol] → ADP C10H12N5O10P2 [cytosol] + H+ [cytosol] + Phosphate [cytosol] + 1,2-dihexadecanoyl-sn-glycerol 3-phosphate [periplasm] | several | - | msbA | -
Phosphatidate transport via ABC system (n-C16:1, periplasm) | ATP C10H12N5O13P3 [cytosol] + H2O [cytosol] + 1,2-dihexadec-9-enoyl-sn-glycerol 3-phosphate [cytosol] → ADP C10H12N5O10P2 [cytosol] + H+ [cytosol] + Phosphate [cytosol] + 1,2-dihexadec-9-enoyl-sn-glycerol 3-phosphate [periplasm] | several | - | msbA | -
Phosphatidate transport via ABC system (n-C18:0, periplasm) | ATP C10H12N5O13P3 [cytosol] + H2O [cytosol] + 1,2-dioctadecanoyl-sn-glycerol 3-phosphate [cytosol] → ADP C10H12N5O10P2 [cytosol] + H+ [cytosol] + Phosphate [cytosol] + 1,2-dioctadecanoyl-sn-glycerol 3-phosphate [periplasm] | several | - | msbA | -
Phosphatidate transport via ABC system (n-C18:1, periplasm) | ATP C10H12N5O13P3 [cytosol] + H2O [cytosol] + 1,2-dioctadec-11-enoyl-sn-glycerol 3-phosphate [cytosol] → ADP C10H12N5O10P2 [cytosol] + H+ [cytosol] + Phosphate [cytosol] + 1,2-dioctadec-11-enoyl-sn-glycerol 3-phosphate [periplasm] | several | - | msbA | -
Phosphatidylethanolamine transport via ABC system (n-C12:0, periplasm) | ATP C10H12N5O13P3 [cytosol] + H2O [cytosol] + Phosphatidylethanolamine (didodecanoyl, n-C12:0) [cytosol] → ADP C10H12N5O10P2 [cytosol] + H+ [cytosol] + Phosphate [cytosol] + Phosphatidylethanolamine (didodecanoyl, n-C12:0) [periplasm] | several | - | msbA | -
Phosphatidylethanolamine transport via ABC system (n-C14:0, periplasm) | ATP C10H12N5O13P3 [cytosol] + H2O [cytosol] + Phosphatidylethanolamine (ditetradecanoyl, n-C14:0) [cytosol] → ADP C10H12N5O10P2 [cytosol] + H+ [cytosol] + Phosphate [cytosol] + Phosphatidylethanolamine (ditetradecanoyl, n-C14:0) [periplasm] | several | - | msbA | -
Phosphatidylethanolamine transport via ABC system (n-C14:1, periplasm) | ATP C10H12N5O13P3 [cytosol] + H2O [cytosol] + Phosphatidylethanolamine (ditetradec-7-enoyl, n-C14:1) [cytosol] → ADP C10H12N5O10P2 [cytosol] + H+ [cytosol] + Phosphate [cytosol] + Phosphatidylethanolamine (ditetradec-7-enoyl, n-C14:1) [periplasm] | several | - | msbA | -
Phosphatidylglycerol transport via ABC system (n-C12:0, periplasm) | ATP C10H12N5O13P3 [cytosol] + H2O [cytosol] + Phosphatidylglycerol (didodecanoyl, n-C12:0) [cytosol] → ADP C10H12N5O10P2 [cytosol] + H+ [cytosol] + Phosphate [cytosol] + Phosphatidylglycerol (didodecanoyl, n-C12:0) [periplasm] | several | - | msbA | -
Phosphatidylglycerol transport via ABC system (n-C14:0, periplasm) | ATP C10H12N5O13P3 [cytosol] + H2O [cytosol] + Phosphatidylglycerol (ditetradecanoyl, n-C14:0) [cytosol] → ADP C10H12N5O10P2 [cytosol] + H+ [cytosol] + Phosphate [cytosol] + Phosphatidylglycerol (ditetradecanoyl, n-C14:0) [periplasm] | several | - | msbA | -
Phosphatidylglycerol transport via ABC system (n-C14:1, periplasm) | ATP C10H12N5O13P3 [cytosol] + H2O [cytosol] + Phosphatidylglycerol (ditetradec-7-enoyl, n-C14:1) [cytosol] → ADP C10H12N5O10P2 [cytosol] + H+ [cytosol] + Phosphate [cytosol] + Phosphatidylglycerol (ditetradec-7-enoyl, n-C14:1) [periplasm] | several | - | msbA | -
Phosphatidylglycerol transport via ABC system (n-C16:0, periplasm) | ATP C10H12N5O13P3 [cytosol] + H2O [cytosol] + Phosphatidylglycerol (dihexadecanoyl, n-C16:0) [cytosol] → ADP C10H12N5O10P2 [cytosol] + H+ [cytosol] + Phosphate [cytosol] + Phosphatidylglycerol (dihexadecanoyl, n-C16:0) [periplasm] | several | - | msbA | -
Phosphatidylglycerol transport via ABC system (n-C16:1, periplasm) | ATP C10H12N5O13P3 [cytosol] + H2O [cytosol] + Phosphatidylglycerol (dihexadec-9-enoyl, n-C16:1) [cytosol] → ADP C10H12N5O10P2 [cytosol] + H+ [cytosol] + Phosphate [cytosol] + Phosphatidylglycerol (dihexadec-9-enoyl, n-C16:1) [periplasm] | several | - | msbA | -
Phosphatidylethanolamine transport via ABC system (n-C16:0, periplasm) | ATP C10H12N5O13P3 [cytosol] + H2O [cytosol] + Phosphatidylethanolamine (dihexadecanoyl, n-C16:0) [cytosol] → ADP C10H12N5O10P2 [cytosol] + H+ [cytosol] + Phosphate [cytosol] + Phosphatidylethanolamine (dihexadecanoyl, n-C16:0) [periplasm] | several | - | msbA | -
Phosphatidylethanolamine transport via ABC system (n-C16:1, periplasm) | ATP C10H12N5O13P3 [cytosol] + H2O [cytosol] + Phosphatidylethanolamine (dihexadec-9enoyl, n-C16:1) [cytosol] → ADP C10H12N5O10P2 [cytosol] + H+ [cytosol] + Phosphate [cytosol] + Phosphatidylethanolamine (dihexadec-9enoyl, n-C16:1) [periplasm] | several | - | msbA | -
Phosphatidylglycerol transport via ABC system (n-C18:0, periplasm) | ATP C10H12N5O13P3 [cytosol] + H2O [cytosol] + Phosphatidylglycerol (dioctadecanoyl, n-C18:0) [cytosol] → ADP C10H12N5O10P2 [cytosol] + H+ [cytosol] + Phosphate [cytosol] + Phosphatidylglycerol (dioctadecanoyl, n-C18:0) [periplasm] | several | - | msbA | -
Phosphatidylglycerol transport via ABC system (n-C18:1, periplasm) | ATP C10H12N5O13P3 [cytosol] + H2O [cytosol] + Phosphatidylglycerol (dioctadec-11-enoyl, n-C18:1) [cytosol] → ADP C10H12N5O10P2 [cytosol] + H+ [cytosol] + Phosphate [cytosol] + Phosphatidylglycerol (dioctadec-11-enoyl, n-C18:1) [periplasm] | several | - | msbA | -
Phosphatidylethanolamine transport via ABC system (n-C18:0, periplasm) | ATP C10H12N5O13P3 [cytosol] + H2O [cytosol] + Phosphatidylethanolamine (dioctadecanoyl, n-C18:0) [cytosol] → ADP C10H12N5O10P2 [cytosol] + H+ [cytosol] + Phosphate [cytosol] + Phosphatidylethanolamine (dioctadecanoyl, n-C18:0) [periplasm] | several | - | msbA | -
Phosphatidylethanolamine transport via ABC system (n-C18:1, periplasm) | ATP C10H12N5O13P3 [cytosol] + H2O [cytosol] + Phosphatidylethanolamine (dioctadec-11-enoyl, n-C18:1) [cytosol] → ADP C10H12N5O10P2 [cytosol] + H+ [cytosol] + Phosphate [cytosol] + Phosphatidylethanolamine (dioctadec-11-enoyl, n-C18:1) [periplasm] | several | - | msbA | -
Phosphatidylglycerophosphate transport via ABC system (n-C12:0, periplasm) | ATP C10H12N5O13P3 [cytosol] + H2O [cytosol] + Phosphatidylglycerophosphate (didodecanoyl, n-C12:0) [cytosol] → ADP C10H12N5O10P2 [cytosol] + H+ [cytosol] + Phosphate [cytosol] + Phosphatidylglycerophosphate (didodecanoyl, n-C12:0) [periplasm] | several | - | msbA | -
Phosphatidylglycerophosphate transport via ABC system (n-C14:0, periplasm) | ATP C10H12N5O13P3 [cytosol] + H2O [cytosol] + Phosphatidylglycerophosphate (ditetradecanoyl, n-C14:0) [cytosol] → ADP C10H12N5O10P2 [cytosol] + H+ [cytosol] + Phosphate [cytosol] + Phosphatidylglycerophosphate (ditetradecanoyl, n-C14:0) [periplasm] | several | - | msbA | -
Phosphatidylglycerophosphate transport via ABC system (n-C14:1, periplasm) | ATP C10H12N5O13P3 [cytosol] + H2O [cytosol] + Phosphatidylglycerophosphate (ditetradec-7-enoyl, n-C14:1) [cytosol] → ADP C10H12N5O10P2 [cytosol] + H+ [cytosol] + Phosphate [cytosol] + Phosphatidylglycerophosphate (ditetradec-7-enoyl, n-C14:1) [periplasm] | several | - | msbA | -
Phosphatidylglycerophosphate transport via ABC system (n-C16:0, periplasm) | ATP C10H12N5O13P3 [cytosol] + H2O [cytosol] + Phosphatidylglycerophosphate (dihexadecanoyl, n-C16:0) [cytosol] → ADP C10H12N5O10P2 [cytosol] + H+ [cytosol] + Phosphate [cytosol] + Phosphatidylglycerophosphate (dihexadecanoyl, n-C16:0) [periplasm] | several | - | msbA | -
Phosphatidylglycerophosphate transport via ABC system (n-C16:1, periplasm) | ATP C10H12N5O13P3 [cytosol] + H2O [cytosol] + Phosphatidylglycerophosphate (dihexadec-9-enoyl, n-C16:1) [cytosol] → ADP C10H12N5O10P2 [cytosol] + H+ [cytosol] + Phosphate [cytosol] + Phosphatidylglycerophosphate (dihexadec-9-enoyl, n-C16:1) [periplasm] | several | - | msbA | -
Phosphatidylglycerophosphate transport via ABC system (n-C18:0, periplasm) | ATP C10H12N5O13P3 [cytosol] + H2O [cytosol] + Phosphatidylglycerophosphate (dioctadecanoyl, n-C18:0) [cytosol] → ADP C10H12N5O10P2 [cytosol] + H+ [cytosol] + Phosphate [cytosol] + Phosphatidylglycerophosphate (dioctadecanoyl, n-C18:0) [periplasm] | several | - | msbA | -
Phosphatidylglycerophosphate transport via ABC system (n-C18:1, periplasm) | ATP C10H12N5O13P3 [cytosol] + H2O [cytosol] + Phosphatidylglycerophosphate (dioctadec-11-enoyl, n-C18:1) [cytosol] → ADP C10H12N5O10P2 [cytosol] + H+ [cytosol] + Phosphate [cytosol] + Phosphatidylglycerophosphate (dioctadec-11-enoyl, n-C18:1) [periplasm] | several | - | msbA | -
Protoheme transport via ABC system (periplasm) | ATP C10H12N5O13P3 [cytosol] + H2O [cytosol] + Protoheme C34H30FeN4O4 [cytosol] → ADP C10H12N5O10P2 [cytosol] + H+ [cytosol] + Phosphate [cytosol] + Protoheme C34H30FeN4O4 [periplasm] | several | 3.6.3.41 | ccmE and ccmD and ccmC and ccmB and ccmA | -
L-proline reversible transport via proton symport (periplasm) | H+ [periplasm] + L-Proline [periplasm] ⇌ H+ [cytosol] + L-Proline [cytosol] | several | - | proP | -
Putrescine/ornithine antiporter (periplasm) | Ornithine [cytosol] + Putrescine [periplasm] ⇌ Putrescine [cytosol] + Ornithine [periplasm] | several | - | potE | -
L-serine via sodium symport (periplasm) | Sodium [periplasm] + L-Serine [periplasm] → Sodium [cytosol] + L-Serine [cytosol] | several | - | sstT | -
Putrescine transport in via proton symport | H+ [periplasm] + Putrescine [periplasm] → H+ [cytosol] + Putrescine [cytosol] | several | - | potE or puuP | -
Shikimate transport in via proton symport (periplasm) | H+ [periplasm] + Shikimate [periplasm] → H+ [cytosol] + Shikimate [cytosol] | several | - | shiA | -
D-tartrate transport via proton symport (3 H) (periplasm) | 3 H+ [periplasm] + D-tartrate [periplasm] → 3 H+ [cytosol] + D-tartrate [cytosol] | several | - | dcuB | -
L-tryptophan reversible transport via proton symport (periplasm) | H+ [periplasm] + L-Tryptophan [periplasm] ⇌ H+ [cytosol] + L-Tryptophan [cytosol] | several | - | aroP or yddG or mtr or tnaB | -
L-valine reversible transport via proton symport (periplasm) | H+ [periplasm] + L-Valine [periplasm] ⇌ H+ [cytosol] + L-Valine [cytosol] | several | - | brnQ or (ygaZ and ygaH) | -
D-xylose transport in via proton symport (periplasm) | H+ [periplasm] + D-Xylose [periplasm] → H+ [cytosol] + D-Xylose [cytosol] | several | - | xylE | -
Uracil transport in via proton symport (periplasm) | H+ [periplasm] + Uracil [periplasm] ⇌ H+ [cytosol] + Uracil [cytosol] | several | - | rutG | -
Citrate transport via succinate antiport (periplasm) | Succinate [cytosol] + Citrate [periplasm] → Citrate [cytosol] + Succinate [periplasm] | several | - | citT | -
Succintate transport via proton symport (3 H) (periplasm) | 3 H+ [periplasm] + Succinate [periplasm] → 3 H+ [cytosol] + Succinate [cytosol] | several | - | dcuB or dcuA | -
Succinate:aspartate antiporter (periplasm) | Succinate [cytosol] + L-Aspartate [periplasm] → L-Aspartate [cytosol] + Succinate [periplasm] | several | - | dcuC or dcuB or dcuA | - Closed in the default model.
Tartrate/succinate antiporter (periplasm) | Succinate [cytosol] + L-tartrate [periplasm] ⇌ L-tartrate [cytosol] + Succinate [periplasm] | several | - | ttdT | -
Succinate transport out via proton antiport (periplasm) | Succinate [cytosol] + H+ [periplasm] → H+ [cytosol] + Succinate [periplasm] | several | - | - | -
Succinate:fumarate antiporter (periplasm) | Succinate [cytosol] + Fumarate [periplasm] → Fumarate [cytosol] + Succinate [periplasm] | several | - | dcuC or dcuB or dcuA | - Closed in the default model.
Succinate:malate antiporter (periplasm) | Succinate [cytosol] + L-Malate [periplasm] → L-Malate [cytosol] + Succinate [periplasm] | several | - | dcuC or dcuB or dcuA | - Closed in the default model.
Succinate:D-tartrate antiporter (periplasm) | Succinate [cytosol] + D-tartrate [periplasm] → D-tartrate [cytosol] + Succinate [periplasm] | several | - | dcuB | - Closed in the default model.
D-carnitine outward transport (H+ antiport) | D-Carnitine [periplasm] + H+ [periplasm] ⇌ D-Carnitine [cytosol] + H+ [cytosol] | several | - | proP | -
L-carnitine/D-carnitine antiporter (periplasm) | D-Carnitine [cytosol] + L-Carnitine [periplasm] → L-Carnitine [cytosol] + D-Carnitine [periplasm] | several | - | caiT | -
Formate transport via proton symport (uptake only, periplasm) | H+ [periplasm] + Formate [periplasm] → Formate [cytosol] + H+ [cytosol] | several | - | focA or focB | -
Formate transport via diffusion (cytoplasm to periplasm) | Formate [cytosol] → Formate [periplasm] | several | - | focA or focB | -
L-threonine efflux transport via proton antiport (periplasm) | L-Threonine [cytosol] + H+ [periplasm] → H+ [cytosol] + L-Threonine [periplasm] | several | - | rhtA or rhtC | -
L-threonine reversible transport via proton symport (periplasm) | H+ [periplasm] + L-Threonine [periplasm] ⇌ H+ [cytosol] + L-Threonine [cytosol] | several | - | tdcC | -
L-threonine  via sodium symport (periplasm) | Sodium [periplasm] + L-Threonine [periplasm] → Sodium [cytosol] + L-Threonine [cytosol] | several | - | sstT | -

Genes: atoE, eamA, eamB, ddpF, ddpD, ddpC, ddpB, ddpA, dppF, dppD, dppC, dppB, dppA, yaaJ, arsB, dcuB, dcuA, gltP, btuF, btuD, btuC, betT, yeaV, ptsI, citT, fhuC, fhuD, fhuB, cydC, cydD, proP, caiT, cycA, ptsH, ascF, bglF, ydeA, adiC, uhpT, focA, focB, dcuC, lgoT, dgoT, ptsG, crr, malX, manX, manY, manZ, gadC, glpT, aqpZ, glcA, lldP, glpF, mhpT, rhtA, rhtB, entS, msbA, dtpD, dtpA, dtpB, dtpC, brnQ, mtr, setA, setB, metQ, metI, metN, mngA, pnuC, ccmE, ccmD, ccmC, ccmB, ccmA, potE, sstT, puuP, shiA, rhtC, tdcC, ttdT, aroP, yddG, tnaB, ygaZ, ygaH, xylE, rutG

Subsystem: Transport, Inner Membrane